M10_S153.asm1 (Gibbons-Lab/2023_cdiff_venturelli): Transport
Organism: an organism or community that the file does not name
124 reactions and 168 genes.
The model file names no subsystems; reactions are grouped by the subsystem or pathway that their identifiers have in BiGG, VMH, KEGG or MetaCyc, so a group may be only a fragment of its pathway.

reaction | equation | compartment | EC | gene rule | PMID
2HXMPt6: 2  hydroxymethyl phenol transport inout via proton symport | 2 Hydroxymethyl phenol [extracellular space] + H+ [extracellular space] ⇌ 2 Hydroxymethyl phenol [cytosol] + H+ [cytosol] | several | - | - | -
4HBAt: MNXR68734 | 4-Hydroxy-benzyl alcohol [extracellular space] ⇌ 4-Hydroxy-benzyl alcohol [cytosol] | several | - | - | -
ACGApts: N-Acetyl-D-glucosamine transport via PEP:Pyr PTS | N-Acetyl-D-glucosamine [extracellular space] + Phosphoenolpyruvate [cytosol] → N-Acetyl-D-glucosamine 6-phosphate [cytosol] + Pyruvate [cytosol] | several | - | M10_S153_k141_66_37 | -
ALAGLNtr: Dipeptide transport via ABC system ala-gln | Ala-Gln [extracellular space] + ATP [cytosol] + H2O [cytosol] → ADP [cytosol] + Ala-Gln [cytosol] + H+ [cytosol] + Phosphate [cytosol] | several | - | M10_S153_k141_77_471 | -
ALAGLYtr: Dipeptide transport via ABC system ala-gly | L-alanylglycine [extracellular space] + ATP [cytosol] + H2O [cytosol] → ADP [cytosol] + L-alanylglycine [cytosol] + H+ [cytosol] + Phosphate [cytosol] | several | - | M10_S153_k141_77_471 | -
ALAHIStr: Dipeptide transport via ABC system ala-his | Ala-His [extracellular space] + ATP [cytosol] + H2O [cytosol] → ADP [cytosol] + Ala-His [cytosol] + H+ [cytosol] + Phosphate [cytosol] | several | - | M10_S153_k141_77_471 | -
ALALEUt: Dipeptide transport via ABC system ala-leu | Ala-Leu [extracellular space] + ATP [cytosol] + H2O [cytosol] → ADP [cytosol] + Ala-Leu [cytosol] + H+ [cytosol] + Phosphate [cytosol] | several | - | M10_S153_k141_77_471 | -
ALATHRtr: Dipeptide transport via ABC system ala-thr | Ala-L-Thr-L [extracellular space] + ATP [cytosol] + H2O [cytosol] → ADP [cytosol] + Ala-L-Thr-L [cytosol] + H+ [cytosol] + Phosphate [cytosol] | several | - | M10_S153_k141_77_471 | -
ALAabc: L-alanine transport via ABC system | L-Alanine [extracellular space] + ATP [cytosol] + H2O [cytosol] → ADP [cytosol] + L-Alanine [cytosol] + H+ [cytosol] + Phosphate [cytosol] | several | - | M10_S153_k141_48_129 or M10_S153_k141_48_130 or M10_S153_k141_62_130 or M10_S153_k141_62_131 or M10_S153_k141_77_564 | -
ARBTpts: Arbutin transport via PEPPyr PTS | Arbutin [extracellular space] + Phosphoenolpyruvate [cytosol] → Arbutin 6-phosphate [cytosol] + Pyruvate [cytosol] | several | - | M10_S153_k141_112_311 or M10_S153_k141_62_41 | -
ARBabc: L-arabinose transport via ABC system | L-Arabinose [extracellular space] + ATP [cytosol] + H2O [cytosol] → ADP [cytosol] + L-Arabinose [cytosol] + H+ [cytosol] + Phosphate [cytosol] | several | 3.6.3.17 | M10_S153_k141_77_175 | -
ARBt2r: L-arabinose transport via proton symport | L-Arabinose [extracellular space] + H+ [extracellular space] → L-Arabinose [cytosol] + H+ [cytosol] | several | - | M10_S153_k141_77_174 | -
ASPabc: L-aspartate transport via ABC system | L-Aspartate [extracellular space] + ATP [cytosol] + H2O [cytosol] → ADP [cytosol] + L-Aspartate [cytosol] + H+ [cytosol] + Phosphate [cytosol] | several | 3.6.3.21 | M10_S153_k141_48_128 or M10_S153_k141_48_129 or M10_S153_k141_48_130 or M10_S153_k141_62_130 or M10_S153_k141_62_131 or M10_S153_k141_77_564 | -
ASPt2r: L aspartate reversible transport via proton symport | L-Aspartate [extracellular space] + H+ [extracellular space] → L-Aspartate [cytosol] + H+ [cytosol] | several | - | M10_S153_k141_77_565 | -
CHLabc: Choline transport via ABC system | ATP [cytosol] + Choline [extracellular space] + H2O [cytosol] → ADP [cytosol] + Choline [cytosol] + H+ [cytosol] + Phosphate [cytosol] | several | - | M10_S153_k141_30_4 or M10_S153_k141_48_15 or M10_S153_k141_48_198 or (M10_S153_k141_50_34 and M10_S153_k141_69_23 and M10_S153_k141_69_24) | -
COAt | CoA [extracellular space] ⇌ CoA [cytosol] | several | - | - | -
CSNt2: Cytosine transport in via proton symport | Cytosine [extracellular space] + H+ [extracellular space] → Cytosine [cytosol] + H+ [cytosol] | several | - | M10_S153_k141_112_328 or M10_S153_k141_62_67 | -
CYSabc: L-cysteine transport via ABC system | ATP [cytosol] + L-Cysteine [extracellular space] + H2O [cytosol] → ADP [cytosol] + L-Cysteine [cytosol] + H+ [cytosol] + Phosphate [cytosol] | several | 3.6.3.21 | M10_S153_k141_48_129 or M10_S153_k141_48_130 or M10_S153_k141_62_130 or M10_S153_k141_62_131 or M10_S153_k141_77_564 or (M10_S153_k141_48_39 and M10_S153_k141_77_562) | -
Clt: Major Facilitator(MFS) TCDB:2.A.1.14.6 | Chloride [extracellular space] ⇌ Chloride [cytosol] | several | - | - | -
Cuabc: Copper transport via ABC system | ATP [cytosol] + Copper [extracellular space] + H2O [cytosol] → ADP [cytosol] + Copper [cytosol] + H+ [cytosol] + Phosphate [cytosol] | several | 3.6.3.4 | M10_S153_k141_77_628 | -
DDCAt2pp: Dodecanoate transport via proton symport | Dodecanoate (n-C12:0) [periplasm] + H+ [periplasm] → Dodecanoate (n-C12:0) [cytosol] + H+ [cytosol] | several | - | - | -
DIPEPabc1: Dipeptide transport via ABC system  ala asp | Ala L asp L [extracellular space] + ATP [cytosol] + H2O [cytosol] → ADP [cytosol] + Ala L asp L [cytosol] + H+ [cytosol] + Phosphate [cytosol] | several | - | M10_S153_k141_77_471 or (M10_S153_k141_77_47 and M10_S153_k141_77_49) | -
DIPEPabc10: Dipeptide transport via ABC system  gly glu | ATP [cytosol] + Gly glu L [extracellular space] + H2O [cytosol] → ADP [cytosol] + Gly glu L [cytosol] + H+ [cytosol] + Phosphate [cytosol] | several | - | M10_S153_k141_77_471 or (M10_S153_k141_77_47 and M10_S153_k141_77_49) | -
DIPEPabc12: Dipeptide transport via ABC system  met ala | ATP [cytosol] + H2O [cytosol] + Met L ala L C8H16N2O3S [extracellular space] → ADP [cytosol] + H+ [cytosol] + Met L ala L C8H16N2O3S [cytosol] + Phosphate [cytosol] | several | - | M10_S153_k141_77_471 or (M10_S153_k141_77_47 and M10_S153_k141_77_49) | -
DIPEPabc13: Dipeptide transport via ABC system  gly asp | ATP [cytosol] + Gly asp L [extracellular space] + H2O [cytosol] → ADP [cytosol] + Gly asp L [cytosol] + H+ [cytosol] + Phosphate [cytosol] | several | - | M10_S153_k141_77_471 or (M10_S153_k141_77_47 and M10_S153_k141_77_49) | -
DIPEPabc14: Dipeptide transport via ABC system  gly pro L | ATP [cytosol] + Gly pro L C7H12N2O3 [extracellular space] + H2O [cytosol] → ADP [cytosol] + Gly pro L C7H12N2O3 [cytosol] + H+ [cytosol] + Phosphate [cytosol] | several | - | M10_S153_k141_77_471 or (M10_S153_k141_77_47 and M10_S153_k141_77_49) | -
DIPEPabc15: Dipeptide transport via ABC system  cgly | ATP [cytosol] + Cys Gly [extracellular space] + H2O [cytosol] → ADP [cytosol] + Cys Gly [cytosol] + H+ [cytosol] + Phosphate [cytosol] | several | - | M10_S153_k141_77_471 or (M10_S153_k141_77_47 and M10_S153_k141_77_49) | -
DIPEPabc3: Dipeptide transport via ABC system  ala glu | Ala L glu L [extracellular space] + ATP [cytosol] + H2O [cytosol] → ADP [cytosol] + Ala L glu L [cytosol] + H+ [cytosol] + Phosphate [cytosol] | several | - | M10_S153_k141_77_471 or (M10_S153_k141_77_47 and M10_S153_k141_77_49) | -
DIPEPabc8: Dipeptide transport via ABC system  gly asn | ATP [cytosol] + Gly asn L [extracellular space] + H2O [cytosol] → ADP [cytosol] + Gly asn L [cytosol] + H+ [cytosol] + Phosphate [cytosol] | several | - | M10_S153_k141_77_471 or (M10_S153_k141_77_47 and M10_S153_k141_77_49) | -
DRIBt2: Deoxyribose transport in via proton symporter | Deoxyribose [extracellular space] + H+ [extracellular space] → Deoxyribose [cytosol] + H+ [cytosol] | several | - | - | -
DRIBtex_1: 5-Deoxy-D-ribose transport by diffusion | 5'-deoxyribose [cytosol] → 5'-deoxyribose [extracellular space] | several | - | - | -
DRU1Ptex: S-methyl-5-thio-D-ribose 1-phosphate transport via diffusion | 5-Methylthio-5-deoxy-D-ribulose 1-phosphate [cytosol] → 5-Methylthio-5-deoxy-D-ribulose 1-phosphate [extracellular space] | several | - | - | -
FE2abc: Iron (II) transport via ABC system | ATP [cytosol] + Fe2+ [extracellular space] + H2O [cytosol] → ADP [cytosol] + Fe2+ [cytosol] + H+ [cytosol] + Phosphate [cytosol] | several | - | M10_S153_k141_112_128 or M10_S153_k141_55_49 or M10_S153_k141_55_50 or M10_S153_k141_55_51 or M10_S153_k141_55_52 | -
FE3abc: Iron (III) transport via ABC system | ATP [cytosol] + Iron (Fe3+) [extracellular space] + H2O [cytosol] → ADP [cytosol] + Iron (Fe3+) [cytosol] + H+ [cytosol] + Phosphate [cytosol] | several | 3.6.3.30 | M10_S153_k141_112_127 or (M10_S153_k141_57_114 and M10_S153_k141_57_117) | -
FRUpts: D-fructose transport via PEP:Pyr PTS | D-Fructose [extracellular space] + Phosphoenolpyruvate [cytosol] → D-Fructose 1-phosphate [cytosol] + Pyruvate [cytosol] | several | - | M10_S153_k141_66_40 or M10_S153_k141_66_42 or (M10_S153_k141_75_40 and M10_S153_k141_75_41) or (M10_S153_k141_83_10 and M10_S153_k141_83_9) or (M10_S153_k141_83_85 and M10_S153_k141_83_86 and M10_S153_k141_83_87) or (M10_S153_k141_23_42 and M10_S153_k141_23_44 and M10_S153_k141_23_45 and M10_S153_k141_23_46) or (M10_S153_k141_30_110 and M10_S153_k141_30_111 and M10_S153_k141_30_112 and M10_S153_k141_30_113) or (M10_S153_k141_50_100 and M10_S153_k141_50_101 and M10_S153_k141_50_98 and M10_S153_k141_50_99) or (M10_S153_k141_83_5 and M10_S153_k141_83_6 and M10_S153_k141_83_7 and M10_S153_k141_83_8) | -
FUMt2r: Fumarate reversible transport via symport | Fumarate [extracellular space] + H+ [extracellular space] → Fumarate [cytosol] + H+ [cytosol] | several | - | M10_S153_k141_77_565 | -
GALMAN4abc: Galactomannan transport via ABC system | ATP [cytosol] + Galactomannan(n=4 repeat units mannose, alpha-1,4 man) [extracellular space] + H2O [cytosol] → ADP [cytosol] + Galactomannan(n=4 repeat units mannose, alpha-1,4 man) [cytosol] + H+ [cytosol] + Phosphate [cytosol] | several | - | M10_S153_k141_77_50 and M10_S153_k141_77_51 | -
GALMAN6abc: Galactomannan transport via ABC system | ATP [cytosol] + Galactomannan(n=6 repeat units mannose, alpha-1,4 man) [extracellular space] + H2O [cytosol] → ADP [cytosol] + Galactomannan(n=6 repeat units mannose, alpha-1,4 man) [cytosol] + H+ [cytosol] + Phosphate [cytosol] | several | - | M10_S153_k141_77_50 and M10_S153_k141_77_51 | -
GALTpts: Galactitol transport via PEP:Pyr PTS | Galactitol [extracellular space] + Phosphoenolpyruvate [cytosol] → Galactitol 1-phosphate [cytosol] + Pyruvate [cytosol] | several | - | (M10_S153_k141_23_51 and M10_S153_k141_77_453 and M10_S153_k141_77_455) or (M10_S153_k141_40_23 and M10_S153_k141_40_24 and M10_S153_k141_40_25) or (M10_S153_k141_77_404 and M10_S153_k141_77_405 and M10_S153_k141_77_406) | -
GAMpts: D-glucosamine transport via PEP:Pyr PTS | D-Glucosamine [extracellular space] + Phosphoenolpyruvate [cytosol] → D-Glucosamine 6-phosphate [cytosol] + Pyruvate [cytosol] | several | - | M10_S153_k141_112_25 or M10_S153_k141_30_87 or M10_S153_k141_48_193 | -
GLCMAN4abc: Glucomannan transport via ABC system | ATP [cytosol] + Glucomannan (n=4 repeat units, glc beta-1,4 man) [extracellular space] + H2O [cytosol] → ADP [cytosol] + Glucomannan (n=4 repeat units, glc beta-1,4 man) [cytosol] + H+ [cytosol] + Phosphate [cytosol] | several | - | M10_S153_k141_77_50 and M10_S153_k141_77_51 | -
GLCMAN6abc: Glucomannan transport via ABC system | ATP [cytosol] + Glucomannan (n=6 repeat units, glc beta-1,4 man) [extracellular space] + H2O [cytosol] → ADP [cytosol] + Glucomannan (n=6 repeat units, glc beta-1,4 man) [cytosol] + H+ [cytosol] + Phosphate [cytosol] | several | - | M10_S153_k141_77_50 and M10_S153_k141_77_51 | -
GLCNt2r: D-gluconate transport via proton symport, reversible | D-Gluconate [extracellular space] + H+ [extracellular space] → D-Gluconate [cytosol] + H+ [cytosol] | several | - | M10_S153_k141_112_253 or M10_S153_k141_62_88 | -
GLCabc: D-glucose transport via ABC system | ATP [cytosol] + D-Glucose [extracellular space] + H2O [cytosol] → ADP [cytosol] + D-Glucose [cytosol] + H+ [cytosol] + Phosphate [cytosol] | several | 3.6.3.17 | M10_S153_k141_77_175 | -
GLCpts: D-glucose transport via PEP:Pyr PTS | D-Glucose [extracellular space] + Phosphoenolpyruvate [cytosol] → D-Glucose 6-phosphate [cytosol] + Pyruvate [cytosol] | several | - | M10_S153_k141_112_108 or M10_S153_k141_112_25 or M10_S153_k141_30_40 or M10_S153_k141_66_47 or M10_S153_k141_66_49 or (M10_S153_k141_112_96 and M10_S153_k141_112_99) | -
GLNabc: L-glutamine transport via ABC system | ATP [cytosol] + L-Glutamine [extracellular space] + H2O [cytosol] → ADP [cytosol] + L-Glutamine [cytosol] + H+ [cytosol] + Phosphate [cytosol] | several | 3.6.3.21 | M10_S153_k141_48_129 or M10_S153_k141_48_130 or M10_S153_k141_48_15 or M10_S153_k141_62_130 or M10_S153_k141_62_131 or M10_S153_k141_77_562 or M10_S153_k141_77_564 | -
GLUabc: L-glutamate transport via ABC system | ATP [cytosol] + L-Glutamate [extracellular space] + H2O [cytosol] → ADP [cytosol] + L-Glutamate [cytosol] + H+ [cytosol] + Phosphate [cytosol] | several | 3.6.3.21 | M10_S153_k141_48_128 or M10_S153_k141_48_129 or M10_S153_k141_48_130 or M10_S153_k141_48_15 or M10_S153_k141_62_130 or M10_S153_k141_62_131 or M10_S153_k141_77_564 | -
GLUt2r: L glutamate transport via proton symport  reversible | L-Glutamate [extracellular space] + H+ [extracellular space] → L-Glutamate [cytosol] + H+ [cytosol] | several | - | M10_S153_k141_77_565 | -
GLUt4: Na+/glutamate symport | L-Glutamate [extracellular space] + Sodium [extracellular space] → L-Glutamate [cytosol] + Sodium [cytosol] | several | - | M10_S153_k141_62_99 or M10_S153_k141_77_182 or M10_S153_k141_77_565 | -
GLYBabc: Glycine betaine transport via ABC system | ATP [cytosol] + Glycine betaine [extracellular space] + H2O [cytosol] → ADP [cytosol] + Glycine betaine [cytosol] + H+ [cytosol] + Phosphate [cytosol] | several | - | M10_S153_k141_48_15 or M10_S153_k141_48_198 or M10_S153_k141_8_3 or (M10_S153_k141_50_34 and M10_S153_k141_69_23 and M10_S153_k141_69_24) | -
GLYCYSabc: Gly-Cys ABC transporters | ATP [cytosol] + Gly-Cys [extracellular space] + H2O [cytosol] → ADP [cytosol] + Gly-Cys [cytosol] + Phosphate [cytosol] | several | - | M10_S153_k141_77_471 | -
GLYGLNtr: Dipeptide transport via ABC system gly-gln | ATP [cytosol] + Gly-Gln [extracellular space] + H2O [cytosol] → ADP [cytosol] + Gly-Gln [cytosol] + H+ [cytosol] + Phosphate [cytosol] | several | - | M10_S153_k141_77_471 | -
GLYGLYGLNtr: Tripeptide transport | ATP [cytosol] + Glycine-glycine-glutamine tripeptide [extracellular space] + H2O [cytosol] → ADP [cytosol] + Glycine-glycine-glutamine tripeptide [cytosol] + H+ [cytosol] + Phosphate [cytosol] | several | - | M10_S153_k141_77_471 | -
GLYLEUtr: Gly-Leu ABC transporters | ATP [cytosol] + Gly-Leu [extracellular space] + H2O [cytosol] → ADP [cytosol] + Gly-Leu [cytosol] + Phosphate [cytosol] | several | - | M10_S153_k141_77_471 | -
GLYMETtr: Dipeptide transport via ABC system gly-met | ATP [cytosol] + Gly-Met [extracellular space] + H2O [cytosol] → ADP [cytosol] + Gly-Met [cytosol] + H+ [cytosol] + Phosphate [cytosol] | several | - | M10_S153_k141_77_471 | -
GLYPHEtr: Gly-Phe ABC transporters | ATP [cytosol] + Gly-Phe [extracellular space] + H2O [cytosol] → ADP [cytosol] + Gly-Phe [cytosol] + Phosphate [cytosol] | several | - | M10_S153_k141_77_471 | -
GLYTYRabc: Gly-Try ABC transporters | ATP [cytosol] + Gly-Tyr [extracellular space] + H2O [cytosol] → ADP [cytosol] + Gly-Tyr [cytosol] + Phosphate [cytosol] | several | - | M10_S153_k141_77_471 | -
GLYabcpp: Glycine transport via ABC system | ATP [cytosol] + Glycine [periplasm] + H2O [cytosol] → ADP [cytosol] + Glycine [cytosol] + H+ [cytosol] + Phosphate [cytosol] | several | - | M10_S153_k141_48_39 | -
GTHRDt2_1: Glutathione transport | ATP [cytosol] + Reduced glutathione [extracellular space] + H2O [cytosol] → ADP [cytosol] + Reduced glutathione [cytosol] + H+ [cytosol] + Phosphate [cytosol] | several | - | M10_S153_k141_15_97 or M10_S153_k141_48_39 or (M10_S153_k141_15_97 and M10_S153_k141_77_48) | -
H2St1: H2s transport (diffusion) | Hydrogen sulfide [cytosol] ⇌ Hydrogen sulfide [extracellular space] | several | - | none (spontaneous) | -
H2td: Hydrogen transport | Hydrogen [cytosol] ⇌ Hydrogen [extracellular space] | several | - | - | -
HDCAt2pp: Hexadecanoate transport via proton symport | H+ [periplasm] + Hexadecanoate (n-C16:0) [periplasm] → H+ [cytosol] + Hexadecanoate (n-C16:0) [cytosol] | several | - | - | -
HISabc: L-histidine transport via ABC system | ATP [cytosol] + H2O [cytosol] + L-Histidine [extracellular space] → ADP [cytosol] + H+ [cytosol] + L-Histidine [cytosol] + Phosphate [cytosol] | several | 3.6.3.21 | M10_S153_k141_48_129 or M10_S153_k141_48_130 or M10_S153_k141_62_130 or M10_S153_k141_62_131 or M10_S153_k141_77_564 | -
HQNt6: Hydroquinone transport inout via proton symport | H+ [extracellular space] + Hydroquinone [extracellular space] ⇌ H+ [cytosol] + Hydroquinone [cytosol] | several | - | - | -
ILEabc: L-isoleucine transport via ABC system | ATP [cytosol] + H2O [cytosol] + L-Isoleucine [extracellular space] → ADP [cytosol] + H+ [cytosol] + L-Isoleucine [cytosol] + Phosphate [cytosol] | several | - | M10_S153_k141_48_129 or M10_S153_k141_48_130 or M10_S153_k141_62_130 or M10_S153_k141_62_131 or M10_S153_k141_77_564 | -
ILEt2r: L isoleucine reversible transport via proton symport | H+ [extracellular space] + L-Isoleucine [extracellular space] → H+ [cytosol] + L-Isoleucine [cytosol] | several | - | M10_S153_k141_23_211 | -
Kabc: Potassium ABC transporter | ATP [cytosol] + H2O [cytosol] + Potassium [extracellular space] → ADP [cytosol] + H+ [cytosol] + Potassium [cytosol] + Phosphate [cytosol] | several | 3.6.3.10, 3.6.3.12 | M10_S153_k141_91_22 and M10_S153_k141_91_23 and M10_S153_k141_91_24 | -
Kt1: Potassium transport via uniport (facilitated diffusion) | Potassium [extracellular space] ⇌ Potassium [cytosol] | several | - | M10_S153_k141_48_72 or M10_S153_k141_77_596 | -
LEUabc: L-leucine transport via ABC system | ATP [cytosol] + H2O [cytosol] + L-Leucine [extracellular space] → ADP [cytosol] + H+ [cytosol] + L-Leucine [cytosol] + Phosphate [cytosol] | several | - | M10_S153_k141_48_129 or M10_S153_k141_48_130 or M10_S153_k141_62_130 or M10_S153_k141_62_131 or M10_S153_k141_77_564 | -
LEUt4rpp: L-leucine transport in via sodium symport | L-Leucine [periplasm] + Sodium [periplasm] ⇌ L-Leucine [cytosol] + Sodium [cytosol] | several | - | M10_S153_k141_23_212 | -
LEUt2r: L leucine reversible transport via proton symport | H+ [extracellular space] + L-Leucine [extracellular space] → H+ [cytosol] + L-Leucine [cytosol] | several | - | M10_S153_k141_23_211 | -
LIPOPBt: Lipoate transport via proton symport | H+ [extracellular space] + Lipoate [extracellular space] → H+ [cytosol] + Lipoate [cytosol] | several | - | M10_S153_k141_55_56 | -
LYSGLUGLYtr: Tripeptide transport | ATP [cytosol] + H2O [cytosol] + Lysine-glutamine-glycine tripeptide [extracellular space] → ADP [cytosol] + H+ [cytosol] + Lysine-glutamine-glycine tripeptide [cytosol] + Phosphate [cytosol] | several | - | M10_S153_k141_77_471 | -
MALTHXabc: Maltohexaose transport via ABC system | ATP [cytosol] + H2O [cytosol] + Maltohexaose [extracellular space] → ADP [cytosol] + H+ [cytosol] + Maltohexaose [cytosol] + Phosphate [cytosol] | several | - | M10_S153_k141_77_267 | -
MALTTRabc: Maltotriose transport via ABC system | ATP [cytosol] + H2O [cytosol] + Maltotriose [extracellular space] → ADP [cytosol] + H+ [cytosol] + Maltotriose [cytosol] + Phosphate [cytosol] | several | 3.6.3 | M10_S153_k141_77_267 | -
MALTabc: Maltose transport via ABC system | ATP [cytosol] + H2O [cytosol] + Maltose [extracellular space] → ADP [cytosol] + H+ [cytosol] + Maltose [cytosol] + Phosphate [cytosol] | several | 3.6.3.19 | M10_S153_k141_77_175 or M10_S153_k141_77_267 | -
MALTpts: Maltose transport via PEP:Pyr PTS | Maltose [extracellular space] + Phosphoenolpyruvate [cytosol] → Maltose 6'-phosphate [cytosol] + Pyruvate [cytosol] | several | - | M10_S153_k141_112_96 and M10_S153_k141_112_99 | -
MALt2r: L malate reversible transport via proton symport | H+ [extracellular space] + L-Malate [extracellular space] → H+ [cytosol] + L-Malate [cytosol] | several | - | M10_S153_k141_77_565 | -
MANpts: D-mannose transport via PEP:Pyr PTS | D-Mannose [extracellular space] + Phosphoenolpyruvate [cytosol] → D-Mannose 6-phosphate [cytosol] + Pyruvate [cytosol] | several | - | M10_S153_k141_66_42 or (M10_S153_k141_83_10 and M10_S153_k141_83_9) or (M10_S153_k141_112_110 and M10_S153_k141_112_111 and M10_S153_k141_112_112) or (M10_S153_k141_77_155 and M10_S153_k141_77_156 and M10_S153_k141_77_157) or (M10_S153_k141_23_42 and M10_S153_k141_23_44 and M10_S153_k141_23_45 and M10_S153_k141_23_46) or (M10_S153_k141_30_110 and M10_S153_k141_30_111 and M10_S153_k141_30_112 and M10_S153_k141_30_113) or (M10_S153_k141_50_100 and M10_S153_k141_50_101 and M10_S153_k141_50_98 and M10_S153_k141_50_99) or (M10_S153_k141_83_5 and M10_S153_k141_83_6 and M10_S153_k141_83_7 and M10_S153_k141_83_8) | -
METDabc: D-methionine transport via ABC system | ATP [cytosol] + H2O [cytosol] + D-Methionine [extracellular space] → ADP [cytosol] + H+ [cytosol] + D-Methionine [cytosol] + Phosphate [cytosol] | several | - | M10_S153_k141_30_96 or M10_S153_k141_48_15 or (M10_S153_k141_77_561 and M10_S153_k141_77_562) or (M10_S153_k141_15_10 and M10_S153_k141_15_11 and M10_S153_k141_15_9 and M10_S153_k141_55_55) | -
METSabc: L methionine S oxide transport via ABC system | ATP [cytosol] + H2O [cytosol] + L Methionine S oxide [extracellular space] → ADP [cytosol] + H+ [cytosol] + L Methionine S oxide [cytosol] + Phosphate [cytosol] | several | - | M10_S153_k141_48_15 or (M10_S153_k141_77_561 and M10_S153_k141_77_562) | -
METabc: L-methionine transport via ABC system | ATP [cytosol] + H2O [cytosol] + L-Methionine [extracellular space] → ADP [cytosol] + H+ [cytosol] + L-Methionine [cytosol] + Phosphate [cytosol] | several | - | M10_S153_k141_48_129 or M10_S153_k141_48_130 or M10_S153_k141_48_15 or M10_S153_k141_62_130 or M10_S153_k141_62_131 or M10_S153_k141_77_564 or (M10_S153_k141_77_561 and M10_S153_k141_77_562) | -
MGt5: Magnesium transport in/out via permease (no H+) | Magnesium [cytosol] ⇌ Magnesium [extracellular space] | several | - | M10_S153_k141_112_234 or M10_S153_k141_50_92 or M10_S153_k141_57_107 or M10_S153_k141_69_25 or M10_S153_k141_71_11 or M10_S153_k141_77_289 or M10_S153_k141_77_618 | -
MNLpts: Mannitol transport via PEP:Pyr PTS | D-Mannitol [extracellular space] + Phosphoenolpyruvate [cytosol] → D-Mannitol 1-phosphate [cytosol] + Pyruvate [cytosol] | several | - | M10_S153_k141_77_398 or (M10_S153_k141_77_397 and M10_S153_k141_77_399) | -
MNabc: Manganese transport via ABC system | ATP [cytosol] + H2O [cytosol] + Manganese [extracellular space] → ADP [cytosol] + H+ [cytosol] + Manganese [cytosol] + Phosphate [cytosol] | several | 3.6.3.35 | M10_S153_k141_50_12 | -
MOBDabc: Molybdate transport via ABC system | ATP [cytosol] + H2O [cytosol] + Molybdate [extracellular space] → ADP [cytosol] + H+ [cytosol] + Molybdate [cytosol] + Phosphate [cytosol] | several | 3.6.3.29 | (M10_S153_k141_48_243 and M10_S153_k141_48_245) or (M10_S153_k141_48_244 and M10_S153_k141_48_246) or (M10_S153_k141_77_418 and M10_S153_k141_77_419 and M10_S153_k141_77_420) | -
MSO3abc: Methanesulfonate transport via ABC system | ATP [cytosol] + H2O [cytosol] + Methanesulfonate [extracellular space] → ADP [cytosol] + H+ [cytosol] + Methanesulfonate [cytosol] + Phosphate [cytosol] | several | - | M10_S153_k141_15_18 | -
NADHNQR: NADH: quinone oxidoreductas, NQR-type | 4 H+ [cytosol] + Sodium [cytosol] + NADH [cytosol] + Ubiquinone-8 [cytosol] → 3 H+ [periplasm] + Sodium [periplasm] + NAD+ [cytosol] + Ubiquinol-8 [cytosol] | several | - | M10_S153_k141_23_83 | -
OCDCAt2pp: Octadecanoate transport via proton symport | H+ [periplasm] + Octadecanoate (n-C18:0) [periplasm] → H+ [cytosol] + Octadecanoate (n-C18:0) [cytosol] | several | - | - | -
OCDCEAt2pp: Octadecenoate transport via proton symport | H+ [periplasm] + Octadecenoate (n-C18:1) [periplasm] → H+ [cytosol] + Octadecenoate (n-C18:1) [cytosol] | several | - | - | -
OXAt_1 | Oxalate [extracellular space] ⇌ Oxalate [cytosol] | several | - | - | -
PIabc: Phosphate transport via ABC system | ATP [cytosol] + H2O [cytosol] + Phosphate [extracellular space] → ADP [cytosol] + H+ [cytosol] + 2 Phosphate [cytosol] | several | 3.6.3.27 | M10_S153_k141_50_82 or M10_S153_k141_50_83 or M10_S153_k141_50_84 or M10_S153_k141_50_90 | -
PPAP_Et: Propanoyl phosphate transport (transport mechanism unknown - evidence from biolog data) | Propanoyl phosphate [extracellular space] ⇌ Propanoyl phosphate [cytosol] | several | - | - | -
PROHISGLUtr: Tripeptide Opp3 transport | ATP [cytosol] + H2O [cytosol] + Proline-histidine-glutamine tripeptide [extracellular space] → ADP [cytosol] + H+ [cytosol] + Phosphate [cytosol] + Proline-histidine-glutamine tripeptide [cytosol] | several | - | M10_S153_k141_48_232 and M10_S153_k141_48_233 | -
PROabc: L-proline transport via ABC system | ATP [cytosol] + H2O [cytosol] + L-Proline [extracellular space] → ADP [cytosol] + H+ [cytosol] + Phosphate [cytosol] + L-Proline [cytosol] | several | - | M10_S153_k141_48_129 or M10_S153_k141_48_130 or M10_S153_k141_48_15 or M10_S153_k141_50_35 or M10_S153_k141_62_130 or M10_S153_k141_62_131 or M10_S153_k141_77_564 or M10_S153_k141_8_3 | -
PTRCabc: Putrescine transport via ABC system | ATP [cytosol] + H2O [cytosol] + Putrescine [extracellular space] → ADP [cytosol] + H+ [cytosol] + Phosphate [cytosol] + Putrescine [cytosol] | several | 3.6.3.31 | M10_S153_k141_48_249 or M10_S153_k141_48_39 or M10_S153_k141_8_3 or (M10_S153_k141_69_70 and M10_S153_k141_69_71 and M10_S153_k141_69_72 and M10_S153_k141_69_73) | -
RIBFLVt2: Riboflavin transport in via proton symport | H+ [extracellular space] + Riboflavin C17H20N4O6 [extracellular space] → H+ [cytosol] + Riboflavin C17H20N4O6 [cytosol] | several | - | M10_S153_k141_83_148 | -
RIBabc: D-ribose transport via ABC system | ATP [cytosol] + H2O [cytosol] + D-Ribose [extracellular space] → ADP [cytosol] + H+ [cytosol] + Phosphate [cytosol] + D-Ribose [cytosol] | several | 3.6.3.17 | M10_S153_k141_77_175 or (M10_S153_k141_103_11 and M10_S153_k141_103_12 and M10_S153_k141_103_13) or (M10_S153_k141_91_17 and M10_S153_k141_91_18 and M10_S153_k141_91_19) | -
RMN_Et: L-Rhamnose transport (transport mechanism unknown - evidence from biolog data) | L-Rhamnose [extracellular space] ⇌ L-Rhamnose [cytosol] | several | - | - | -
RMNabc: L-rhamnose transport (ATP-dependent) | ATP [cytosol] + H2O [cytosol] + L-Rhamnose [extracellular space] → ADP [cytosol] + H+ [cytosol] + Phosphate [cytosol] + L-Rhamnose [cytosol] | several | - | M10_S153_k141_77_50 and M10_S153_k141_77_51 | -
SALCpts: Salicin transport via PEP:Pyr PTS | Phosphoenolpyruvate [cytosol] + Salicin [extracellular space] → Pyruvate [cytosol] + Salicin 6-phosphate [cytosol] | several | - | M10_S153_k141_112_311 or M10_S153_k141_62_41 | -
SERGLUGLNtr: Tripeptide transport | ATP [cytosol] + H2O [cytosol] + Serine-glutamine-glycine tripeptide [extracellular space] → ADP [cytosol] + H+ [cytosol] + Phosphate [cytosol] + Serine-glutamine-glycine tripeptide [cytosol] | several | - | M10_S153_k141_77_471 or (M10_S153_k141_48_232 and M10_S153_k141_48_233) | -
SMIA2abc: Siderophore Mediated Iron Acquisition: Staphyloferrin B transport via ABC | ATP [cytosol] + H2O [cytosol] + Iron bound extracellular staphyloferrin A [extracellular space] → ADP [cytosol] + Fe2+ [cytosol] + H+ [cytosol] + Phosphate [cytosol] + Staphyloferrin A [cytosol] | several | - | M10_S153_k141_112_128 | -
SMIA1Eabc: Siderophore Mediated Iron Acquisition: Staphyloferrin A export | ATP [cytosol] + H2O [cytosol] + Staphyloferrin A [cytosol] → ADP [cytosol] + H+ [cytosol] + Phosphate [cytosol] + Staphyloferrin A [extracellular space] | several | - | M10_S153_k141_112_128 | -
SPMDabc: Spermidine transport via ABC system | ATP [cytosol] + H2O [cytosol] + Spermidine [extracellular space] → ADP [cytosol] + H+ [cytosol] + Phosphate [cytosol] + Spermidine [cytosol] | several | 3.6.3.31 | M10_S153_k141_69_70 or M10_S153_k141_69_72 or M10_S153_k141_8_3 | -
SUCpts: Sucrose transport via PEP:Pyr PTS | Phosphoenolpyruvate [cytosol] + Sucrose [extracellular space] → Pyruvate [cytosol] + Sucrose 6-phosphate [cytosol] | several | - | M10_S153_k141_30_87 | -
SULabc: Sulfate transport via ABC system | ATP [cytosol] + H2O [cytosol] + Sulfate [extracellular space] → ADP [cytosol] + H+ [cytosol] + Phosphate [cytosol] + Sulfate [cytosol] | several | 3.6.3.25 | M10_S153_k141_23_15 or M10_S153_k141_75_20 | -
TREpts: Trehalose transport via PEP:Pyr PTS | Phosphoenolpyruvate [cytosol] + Trehalose [extracellular space] → Pyruvate [cytosol] + Alpha,alpha'-Trehalose 6-phosphate [cytosol] | several | 2.7.1.69 | M10_S153_k141_112_32 and M10_S153_k141_15_171 | -
TRPt2r: L tryptophan reversible transport via proton symport | H+ [extracellular space] + L-Tryptophan [extracellular space] → H+ [cytosol] + L-Tryptophan [cytosol] | several | - | M10_S153_k141_71_155 | -
TTDCAt2pp: Tetradecanoate transport via proton symport | H+ [periplasm] + Tetradecanoate (n-C14:0) [periplasm] → H+ [cytosol] + Tetradecanoate (n-C14:0) [cytosol] | several | - | - | -
TTONtex: Trithionate transport | Trithionate [extracellular space] → Trithionate [periplasm] | several | - | - | -
URAt2: Uracil transport in via proton symport | H+ [extracellular space] + Uracil [extracellular space] → H+ [cytosol] + Uracil [cytosol] | several | - | M10_S153_k141_109_4 or M10_S153_k141_77_128 | -
VALabc: L-valine transport via ABC system | ATP [cytosol] + H2O [cytosol] + L-Valine [extracellular space] → ADP [cytosol] + H+ [cytosol] + Phosphate [cytosol] + L-Valine [cytosol] | several | - | M10_S153_k141_48_129 or M10_S153_k141_48_130 or M10_S153_k141_62_130 or M10_S153_k141_62_131 or M10_S153_k141_77_564 | -
VALt2r: L valine reversible transport via proton symport | H+ [extracellular space] + L-Valine [extracellular space] → H+ [cytosol] + L-Valine [cytosol] | several | - | M10_S153_k141_23_211 | -
XANt2: Xanthine transport in via proton symport | H+ [extracellular space] + Xanthine [extracellular space] → H+ [cytosol] + Xanthine [cytosol] | several | - | M10_S153_k141_77_653 or M10_S153_k141_77_654 or M10_S153_k141_82_10 | -
XYLabc: D-xylose transport via ABC system | ATP [cytosol] + H2O [cytosol] + D-Xylose [extracellular space] → ADP [cytosol] + H+ [cytosol] + Phosphate [cytosol] + D-Xylose [cytosol] | several | - | M10_S153_k141_77_50 and M10_S153_k141_77_51 | -
XYLt2: D-xylose transport in via proton symport | H+ [extracellular space] + D-Xylose [extracellular space] → H+ [cytosol] + D-Xylose [cytosol] | several | - | M10_S153_k141_77_174 | -
r0963: Facilitated diffusion | Folate [extracellular space] → Folate [cytosol] | several | - | - | -
ACTNabc: Acetoin transport via ABC system | R Acetoin [extracellular space] + ATP [cytosol] + H2O [cytosol] → R Acetoin [cytosol] + ADP [cytosol] + H+ [cytosol] + Phosphate [cytosol] | several | - | M10_S153_k141_71_112 or (M10_S153_k141_18_125 and M10_S153_k141_55_19) | -
ACTNabc1: Acetoin efflux  via ABC system | R Acetoin [cytosol] + ATP [cytosol] + H2O [cytosol] → R Acetoin [extracellular space] + ADP [cytosol] + H+ [cytosol] + Phosphate [cytosol] | several | - | M10_S153_k141_18_125 and M10_S153_k141_55_19 | -
COBALTt5: Cobalt (Co+2) transport via diffusion (extracellular to cytoplasm) | Co2+ [cytosol] ⇌ Co2+ [extracellular space] | several | - | M10_S153_k141_112_234 or M10_S153_k141_57_107 or M10_S153_k141_69_25 or M10_S153_k141_71_11 or M10_S153_k141_77_618 | -
COabc: Cobalt transport via ABC system | ATP [cytosol] + Co2+ [extracellular space] + H2O [cytosol] → ADP [cytosol] + Co2+ [cytosol] + H+ [cytosol] + Phosphate [cytosol] | several | - | M10_S153_k141_48_229 or (M10_S153_k141_30_10 and M10_S153_k141_30_11 and M10_S153_k141_30_12 and M10_S153_k141_30_13) or (M10_S153_k141_101_34 and M10_S153_k141_101_35 and M10_S153_k141_101_36 and M10_S153_k141_30_10 and M10_S153_k141_30_11) | -
ZN2t4: Zinc transport out via antiport | H+ [extracellular space] + Potassium [extracellular space] + Zinc [cytosol] → H+ [cytosol] + Potassium [cytosol] + Zinc [extracellular space] | several | - | - | -
ZNabc: Zinc transport via ABC system | ATP [cytosol] + H2O [cytosol] + Zinc [extracellular space] → ADP [cytosol] + H+ [cytosol] + Phosphate [cytosol] + Zinc [cytosol] | several | 3.6.3.5 | M10_S153_k141_103_24 or M10_S153_k141_48_229 | -